Nucleotide Metabolism in an organism or community that the file does not name
Subsystem of SRR9222129.asm1 (Gibbons-Lab/2021_microbiome_course_data), a genome-scale metabolic model of an organism or community that the file does not name. It holds 40 reactions and 16 genes.
The model file names no subsystems; reactions are grouped by the subsystem or pathway that their identifiers have in BiGG, VMH, KEGG or MetaCyc, so a group may be only a fragment of its pathway.

1. Adenylate kinase (Inorganic triphosphate) (ADK2), EC 2.7.4.3
   AMP + Inorganic triphosphate <=> ADP + Diphosphate  (cytosol)
   Genes: k141_44_92

2. Adenylate kinase (Inorganic triphosphate) (ADK2_1)
   AMP + Inorganic triphosphate <=> ADP + Diphosphate  (cytosol)
   Genes: k141_44_92

3. NCAIR synthetase and NCAIR mutase (AIRC4)
   5-amino-1-(5-phospho-D-ribosyl)imidazole + ATP + Bicarbonate => 5-amino-1-(5-phospho-D-ribosyl)imidazole-4-carboxylate + ADP + H+ + Phosphate  (cytosol)
   Genes: k141_48_18 and k141_48_19

4. Aspartate carbamoyltransferase (ASPCT_2)
   L-Aspartate + Carbamoyl phosphate => N-Carbamoyl-L-aspartate + H+ + Phosphate  (cytosol)
   Genes: k141_29_150

5. DTTP cytidine 5'-phosphotransferase (CDDTPP)
   Cytidine + DTTP <=> CMP + DTDP + H+  (cytosol)
   Genes: k141_68_80

6. NAD kinase dTTP (NADKd)
   DTTP + Nicotinamide adenine dinucleotide <=> DTDP + Nicotinamide adenine dinucleotide phosphate + H+  (cytosol)
   Genes: k141_3_295

7. CMP deaminase (CMPDAi), EC 3.5.4.12
   CMP + H2O + H+ => Ammonium + UMP  (cytosol)
   Genes: k141_3_18

8. CTP synthase  NH3 (CTPS1), EC 6.3.4.2
   ATP + Ammonium + UTP => ADP + CTP + 2 H+ + Phosphate  (cytosol)
   Genes: k141_74_197

9. Cytidine kinase (ATP) (CYTDK1_1)
   ATP + Cytidine => ADP + CMP + H+  (cytosol)
   Genes: k141_68_80

10. Cytidine kinase (GTP) (CYTDK2_1)
   Cytidine + GTP => CMP + GDP + H+  (cytosol)
   Genes: k141_68_80

11. Cytidylate kinase (dCMP,dGTP) (CYTK11_1)
   Cytidine + DGTP <=> CMP + DGDP + H+  (cytosol)
   Genes: k141_68_80

12. DATP cytidine 5'-phosphotransferase (DACTPP)
   Cytidine + DATP => CMP + DADP + H+  (cytosol)
   Genes: k141_68_80

13. DATP uridine 5'-phosphotransferase (DAUPP)
   DATP + Uridine => DADP + UMP + H+  (cytosol)
   Genes: k141_68_80

14. DCTP cytidine 5'-phosphotransferase (DCPP)
   Cytidine + DCTP => CMP + DCDP + H+  (cytosol)
   Genes: k141_68_80

15. DGTP uridine 5'-phosphotransferase (DGUPP)
   DGTP + Uridine => DGDP + UMP + H+  (cytosol)
   Genes: k141_68_80

16. Dihydoorotic acid dehydrogenase NAD (DHORD6)
   (S)-Dihydroorotate + Nicotinamide adenine dinucleotide => H+ + Nicotinamide adenine dinucleotide - reduced + Orotate  (cytosol)
   Genes: k141_78_26 and k141_78_27

17. Deoxyribokinase (DRBK_1)
   ATP + Deoxyribose => 2-Deoxy-D-ribose 5-phosphate + ADP + H+  (cytosol)

18. DTTP uridine 5'-phosphotransferase (DTUPP)
   DTTP + Uridine => DTDP + UMP + H+  (cytosol)
   Genes: k141_68_80

19. DUTP cytidine 5'-phosphotransferase (DUCYTP)
   Cytidine + DUTP => CMP + DUDP + H+  (cytosol)
   Genes: k141_68_80

20. DUTP uridine 5'-phosphotransferase (DUUPP)
   DUTP + Uridine => DUDP + UMP + H+  (cytosol)
   Genes: k141_68_80

21. Glutamyl-tRNA synthetase (GLUTRS_3)
   ATP + L-Glutamate + TRNA (Glu) => AMP + L-Glutamyl-tRNA(Glu) + Diphosphate  (cytosol)
   Genes: k141_44_15

22. 5-Methylcytosine aminohydrolase (MCSNAH), EC 3.5.4.1
   5-Methylcytosine + H2O + H+ => Ammonium + Thymine  (cytosol)
   Genes: k141_44_40

23. 5'-nucleotidase (dUMP) (NTD1_1)
   DUMP + H2O => Deoxyuridine + Phosphate  (cytosol)
   Genes: k141_78_35

24. Deoxyuridine phosphorylase (DURIPP_1)
   Deoxyuridine + Phosphate <=> 2-Deoxy-D-ribose 1-phosphate + Uracil  (cytosol)
   Genes: k141_78_115 or k141_80_42

25. Purine-nucleoside phosphorylase (Deoxyadenosine) (PUNP2_1)
   Deoxyadenosine + Phosphate <=> 2-Deoxy-D-ribose 1-phosphate + Adenine  (cytosol)
   Genes: k141_78_115

26. Purine-nucleoside phosphorylase (Deoxyguanosine) (PUNP4_1)
   Deoxyguanosine + Phosphate <=> 2-Deoxy-D-ribose 1-phosphate + Guanine  (cytosol)
   Genes: k141_78_115

27. Purine-nucleoside phosphorylase (Deoxyinosine) (PUNP6_1)
   Deoxyinosine + Phosphate <=> 2-Deoxy-D-ribose 1-phosphate + Hypoxanthine  (cytosol)
   Genes: k141_78_115

28. Purine-nucleoside phosphorylase (Inosine) (PUNP5_1)
   Inosine + Phosphate <=> Hypoxanthine + Alpha-D-Ribose 1-phosphate  (cytosol)
   Genes: k141_78_115

29. Purine-nucleoside phosphorylase (Adenosine) (PUNP1_1)
   Adenosine + Phosphate <=> Adenine + Alpha-D-Ribose 1-phosphate  (cytosol)
   Genes: k141_78_115

30. Purine-nucleoside phosphorylase (Xanthosine) (PUNP7_1)
   Phosphate + Xanthosine <=> Alpha-D-Ribose 1-phosphate + Xanthine  (cytosol)
   Genes: k141_78_115

31. Pyrimidine-nucleoside phosphorylase (cytosine) (PYNP1_1)
   Cytidine + Phosphate <=> Cytosine + Alpha-D-Ribose 1-phosphate  (cytosol)
   Genes: k141_80_42

32. Purine-nucleoside phosphorylase (Guanosine) (PUNP3_1)
   Guanosine + Phosphate => Guanine + Alpha-D-Ribose 1-phosphate  (cytosol)
   Genes: k141_78_115

33. Pyrimidine-nucleoside phosphorylase (uracil) (PYNP2r_1)
   Phosphate + Uridine => Alpha-D-Ribose 1-phosphate + Uracil  (cytosol)
   Genes: k141_80_42

34. UTP cytidine 5'-phosphotransferase (UCPP)
   Cytidine + UTP => CMP + UDP + H+  (cytosol)
   Genes: k141_68_80

35. DCTP uridine 5'-phosphotransferase (UDCTPP)
   DCTP + Uridine => DCDP + UMP + H+  (cytosol)
   Genes: k141_68_80

36. UTP uridine 5'-phosphotransferase (UDUPP)
   Uridine + UTP => UDP + UMP + H+  (cytosol)
   Genes: k141_68_80

37. Uridine kinase (ATP:Uridine) (URIK1_1)
   ATP + Uridine => ADP + UMP + H+  (cytosol)
   Genes: k141_68_80

38. Uridine kinase (GTP:Uridine) (URIK2_1)
   GTP + Uridine => GDP + UMP + H+  (cytosol)
   Genes: k141_68_80

39. Uridine kinase (ITP:Uridine) (URIK3_1)
   ITP + Uridine => IDP + UMP + H+  (cytosol)
   Genes: k141_68_80

40. ITP cytidine 5'-phosphotransferase (UUPP)
   Cytidine + ITP => CMP + IDP + H+  (cytosol)
   Genes: k141_78_133